AGORA2 Methyloversatilis universalis Fam50001: Phenylalanine metabolism
Organism: Methyloversatilis universalis Fam50001
13 reactions and 16 genes.
Reactions are grouped by the subsystem they have in other AGORA2 strains.

1. 3-deoxy-D-arabino-heptulosonate 7-phosphate synthetase (DDPA), EC 4.1.2.15
   D-Erythrose 4-phosphate + Water + Phosphoenolpyruvate -> 2-Dehydro-3-deoxy-D-arabino-heptonate 7-phosphate + hydrogenphosphate  (cytoplasm)
   Genes: (g.216519.CDS.768 or g.216519.CDS.2038) and unknown genes
   MetaNetX MNXR1486

2. 3-dehydroquinate synthase (DHQS), EC 4.2.3.4
   2-Dehydro-3-deoxy-D-arabino-heptonate 7-phosphate -> 3-Dehydroquinate + hydrogenphosphate  (cytoplasm)
   Genes: g.216519.CDS.3352
   MetaNetX MNXR1594

3. 3-dehydroquinate dehydratase, irreversible (DHQTi), EC 4.2.1.10
   3-Dehydroquinate -> 3-Dehydroshikimate + Water  (cytoplasm)
   Genes: g.216519.CDS.3061
   MetaNetX MNXR55233

4. shikimate dehydrogenase (SHK3Dr), EC 1.1.1.25
   3-Dehydroshikimate + proton + Nicotinamide adenine dinucleotide phosphate - reduced <-> Nicotinamide adenine dinucleotide phosphate + Shikimate  (cytoplasm)
   Genes: g.216519.CDS.3023
   MetaNetX MNXR55917

5. shikimate kinase (SHKK), EC 2.7.1.71
   ATP + Shikimate -> ADP + proton + Shikimate 5-phosphate  (cytoplasm)
   Genes: g.216519.CDS.3464
   MetaNetX MNXR4842

6. 3-phosphoshikimate 1-carboxyvinyltransferase (PSCVT), EC 2.5.1.19
   Phosphoenolpyruvate + Shikimate 5-phosphate <-> 5-O-(1-Carboxyvinyl)-3-phosphoshikimate + hydrogenphosphate  (cytoplasm)
   Genes: g.216519.CDS.697
   MetaNetX MNXR4464

7. chorismate synthase (CHORS), EC 4.2.3.5
   5-O-(1-Carboxyvinyl)-3-phosphoshikimate -> chorismate + hydrogenphosphate  (cytoplasm)
   Genes: g.216519.CDS.1504
   MetaNetX MNXR1160

8. 4-hydroxy-2-oxopentanoate aldolase (HOPNTAL), EC 4.1.3.39
   4-Hydroxy-2-oxopentanoate -> Acetaldehyde + Pyruvate  (cytoplasm)
   Genes: g.216519.CDS.2098 or g.216519.CDS.2098
   MetaNetX MNXR2997

9. L-arogenate:2-oxoglutarate aminotransferase (LARGNAT), EC 2.6.1.57
   L-Arogenate + Oxaloacetate <-> L-aspartate + Prephenate  (cytoplasm)
   Genes: g.216519.CDS.1882 or g.216519.CDS.431
   MetaNetX MNXR8691

10. prephenate dehydratase (PPNDH), EC 4.2.1.51
   proton + Prephenate -> Carbon dioxide + Water + keto-phenylpyruvate  (cytoplasm)
   Genes: g.216519.CDS.395
   MetaNetX MNXR4404

11. Phenylalanine Transaminase (PHETA1), EC 2.6.1.1, 2.6.1.42, 2.6.1.5, 2.6.1.57, 2.6.1.58, 2.6.1.9
   2-Oxoglutarate + L-phenylalanine <-> L-glutamate + keto-phenylpyruvate  (cytoplasm)
   Genes: g.216519.CDS.1882 or (g.216519.CDS.431 and g.216519.CDS.3195) or g.216519.CDS.1882
   Rhea 25155; KEGG R00694; MetaNetX MNXR102631

12. L-Phenylalanine Carboxy-Lyase (PHYCBOXL), EC 4.1.1.28, 4.1.1.53
   proton + L-phenylalanine -> Carbon dioxide + 2-phenylethanamine  (cytoplasm)
   Genes: g.216519.CDS.1659 or g.216519.CDS.2873
   Rhea 19720; KEGG R00699; MetaNetX MNXR102650

13. Quinate:pyrroloquinoline-quinone 5-oxidoreductase (QUIDH), EC 1.1.99.25
   Pyrroloquinoline-quinone + Quinate -> 3-Dehydroquinate + Reduced pyrroloquinoline-quinone  (cytoplasm)
   Genes: g.216519.CDS.3757
   MetaNetX MNXR84091

Genes: g.216519.CDS.1504, g.216519.CDS.768, g.216519.CDS.2038, g.216519.CDS.3352, g.216519.CDS.3061, g.216519.CDS.2098, g.216519.CDS.1882, g.216519.CDS.431, g.216519.CDS.3195, g.216519.CDS.1659, g.216519.CDS.2873, g.216519.CDS.395, g.216519.CDS.697, g.216519.CDS.3757, g.216519.CDS.3023, g.216519.CDS.3464